One subsystem of Flavobacterium_sp_S21_bc17_testmultiplegenomes (TheMEMOLab/SalmonMicrobialGenomeAtlas_SMGA), a genome-scale metabolic model of an organism or community that the file does not name: 7 reactions and 8 genes.
The model file names no subsystems; reactions are grouped by the subsystem or pathway that their identifiers have in BiGG, VMH, KEGG or MetaCyc, so a group may be only a fragment of its pathway.

1. acetyl CoA glyoxylate C acetyltransferase thioester hydrolysing carboxymethyl forming, EC 2.3.3.9, 4.1.3.2
   H2O + Acetyl-CoA + Glyoxylate -> H+ + CoA + L-Malate  (cytosol)
   Genes: Flavobacterium_sp._S21_bc17__testmultiplegenomes.RAST.CDS.3493 or Flavobacterium_sp._S21_bc17__testmultiplegenomes.RAST.CDS.1114

2. S Malate NADP plus oxidoreductaseoxaloacetate decarboxylating, EC 1.1.1.40
   NADP+ + L-Malate -> Pyruvate + CO2 + NADPH  (cytosol)
   Genes: Flavobacterium_sp._S21_bc17__testmultiplegenomes.RAST.CDS.3281

3. ATP pyruvate water phosphotransferase, EC 2.7.9.2
   ATP + H2O + Pyruvate -> 3 H+ + Phosphate + AMP + Phosphoenolpyruvate  (cytosol)
   Genes: Flavobacterium_sp._S21_bc17__testmultiplegenomes.RAST.CDS.3825

4. phosphate oxaloacetate carboxy lyase adding phosphatephosphoenolpyruvate forming, EC 4.1.1.31
   H+ + Phosphate + Oxaloacetate <-> H2O + CO2 + Phosphoenolpyruvate  (cytosol)
   Genes: Flavobacterium_sp._S21_bc17__testmultiplegenomes.RAST.CDS.1815

5. Lactate NAD plus oxidoreductase, EC 1.1.1.28
   NAD+ + D-Lactate <-> H+ + Pyruvate + NADH  (cytosol)
   Genes: Flavobacterium_sp._S21_bc17__testmultiplegenomes.RAST.CDS.631

6. S Malate acceptor oxidoreductase, EC 1.1.5.4
   H+ + FAD + L-Malate <-> Oxaloacetate + FADH2  (cytosol)
   Genes: Flavobacterium_sp._S21_bc17__testmultiplegenomes.RAST.CDS.2591

7. S lactaldehyde NAD plus oxidoreductase, EC 1.2.1.-, 1.2.1.21, 1.2.1.22
   H2O + NAD+ + L-Lactaldehyde <-> 2 H+ + NADH + L-Lactate  (cytosol)
   Genes: Flavobacterium_sp._S21_bc17__testmultiplegenomes.RAST.CDS.3603

Genes: Flavobacterium_sp._S21_bc17__testmultiplegenomes.RAST.CDS.3825, Flavobacterium_sp._S21_bc17__testmultiplegenomes.RAST.CDS.3281, Flavobacterium_sp._S21_bc17__testmultiplegenomes.RAST.CDS.1815, Flavobacterium_sp._S21_bc17__testmultiplegenomes.RAST.CDS.3493, Flavobacterium_sp._S21_bc17__testmultiplegenomes.RAST.CDS.1114, Flavobacterium_sp._S21_bc17__testmultiplegenomes.RAST.CDS.631, Flavobacterium_sp._S21_bc17__testmultiplegenomes.RAST.CDS.2591, Flavobacterium_sp._S21_bc17__testmultiplegenomes.RAST.CDS.3603

Subsystem: Pyruvate metabolism